stachyose degradation in an organism or community that the file does not name
Subsystem of miBC2022_Adlercreutzia_murintestinalis_DSM112345-draft (thh32/MiMiC2), a genome-scale metabolic model of an organism or community that the file does not name. It holds 4 reactions and 2 genes.

- Glucose-1-phosphate + UTP <-> PPi + UDP-glucose in the cytosol. UTP:alpha-D-glucose-1-phosphate uridylyltransferase (EC 2.7.7.64, 2.7.7.9), encoded by NODE_8_length_92027_cov_14.737673_6938_7654.
- UDP-glucose <-> UDP-galactose in the cytosol. UDPglucose 4-epimerase (EC 5.1.3.2), encoded by NODE_21_length_39988_cov_15.439378_16688_17866.
- UDP-N-acetylglucosamine <-> UDP-N-acetyl-D-galactosamine in the cytosol. UDP-N-acetyl-D-glucosamine 4-epimerase (EC 5.1.3.7), encoded by NODE_21_length_39988_cov_15.439378_16688_17866.
- dTDPglucose <-> dTDP-galactose in the cytosol. dTDPglucose 4-epimerase (EC 5.1.3.2), encoded by NODE_21_length_39988_cov_15.439378_16688_17866.